Organism: Bacteroides sp. 2_2_4
Category: Metabolite Pathway / Metabolic
Propagated by homology from SMP0001065

## Summary
Phospholipids are membrane components in E. coli. The major phospholipids of E. coli are phosphatidylethanolamine, phosphatidylglycerol, and cardiolipin. All phospholipids contain sn-glycerol-3-phosphate esterified with fatty acids at the sn-1 and sn-2 positions. The reaction starts from a glycerone phosphate (dihydroxyacetone phosphate) produced in glycolysis. The glycerone phosphate is transformed into an sn-glycerol 3-phosphate (glycerol 3 phosphate) by NADPH-driven glycerol-3-phosphate dehydrogenase. sn-Glycerol 3-phosphate is transformed to a 1-acyl-sn-glycerol 3-phosphate (lysophosphatidic acid). This can be achieved by an sn-glycerol-3-phosphate acyltransferase that interacts either with a long-chain acyl-CoA or with an acyl-[acp]. The 1-acyl-sn-glycerol 3-phosphate is transformed into a 1,2-diacyl-sn-glycerol 3-phosphate (phosphatidic acid) through a 1-acylglycerol-3-phosphate O-acyltransferase. This compound is then converted into a CPD-diacylglycerol through a CTP phosphatidate cytididyltransferase. CPD-diacylglycerol can be transformed either into an L-1-phosphatidylserine or an L-1-phosphatidylglycerol-phosphate through a phosphatidylserine synthase or a phosphatidylglycerophosphate synthase, respectively. The L-1-phosphatidylserine transforms into L-1-phosphatidylethanolamine through a phosphatidylserine decarboxylase. On the other hand, L-1-phosphatidylglycerol-phosphate gets transformed into an L-1-phosphatidyl-glycerol through a phosphatidylglycerophosphatase. These 2 products combine to produce a cardiolipin and an ethanolamine. The L-1 phosphatidyl-glycerol can also interact with cardiolipin synthase resulting in a glycerol and a cardiolipin.

## Proteins
Glycerol-3-phosphate dehydrogenase; 1-acyl-sn-glycerol-3-phosphate acyltransferase; Phosphatidate cytidylyltransferase; Cardiolipin synthase; Phosphatidylglycerophosphatase A; Pyruvate dehydrogenase

## Genes in the diagram
BSCG_03303, BSCG_00813, cdsA, BSCG_03400, BSCG_01943, BSCG_05808, BSCG_00646, pgpA, BSCG_04327

## Metabolites
acyl-[acp] ; a holo-[acyl-carrier protein]; Carbon dioxide; CDP-DG(14:0/18:1(9Z)); CDP-DG(19:0cycw7/14:0); CL(14:0/18:1(9Z)/19:0cycw7/14:0); Coenzyme A; Cytidine monophosphate; Cytidine triphosphate; Dihydroxyacetone phosphate; Ethanolamine; Glycerol; Glycerol 3-phosphate; Hydrogen Ion; L-Serine; LysoPA(14:0/0:0); NADP; NADPH; Oleoyl-CoA; PA(14:0/18:1(9Z)); PE(14:0/18:1(9Z)); PG(14:0/18:1(9Z)); PG(19:0cycw7/14:0); PGP(19:0cycw7/14:0); Phosphate; Protein; PS(14:0/18:1(9Z)); Pyrophosphate; Tetradecanoyl-CoA ; Water

## Reactions among these elements
1. PG(19:0cycw7/14:0) + PG(14:0/18:1(9Z)) => Glycerol + CL(14:0/18:1(9Z)/19:0cycw7/14:0); enzyme: cardiolipin synthase
2. LysoPA(14:0/0:0) + Oleoyl-CoA => Coenzyme A + PA(14:0/18:1(9Z)); enzyme: 1-Acyl-sn-glycerol-3-phosphate acyltransferase
3. PA(14:0/18:1(9Z)) + Hydrogen Ion + Cytidine triphosphate => Pyrophosphate + CDP-DG(14:0/18:1(9Z)); enzyme: Phosphatidate cytidylyltransferase

Pathway: Phospholipid Biosynthesis CL(14:0/18:1(9Z)/19:0cycw7/14:0) (SMP0630147, PW669857)